One subsystem of Leptolyngbya_sp.O-77 (paromita98/RECONSTRUCTION-OF-GENOME-SCALE-METABOLIC-MODEL), a genome-scale metabolic model of an organism or community that the file does not name: 3 reactions and 1 gene.

1. UDP-N-acetyl-D-glucosamine 2-epimerase, EC 5.1.3.14
   H2O + UDP-N-acetylglucosamine → UDP + N-Acetyl-D-mannosamine  (cytosol)
   Genes: NZ_AP017367_1_1305544_1306629

2. UDP-N-acetyl-D-glucosamine 2-epimerase, EC 5.1.3.14
   UDP-N-acetylglucosamine ⇌ UDP-N-acetyl-D-mannosamine  (cytosol)
   Genes: NZ_AP017367_1_1305544_1306629

3. N-acetyl-D-mannosamine N-acetylmannosaminohydrolase, EC 5.1.3.14
   H2O + UDP-N-acetyl-D-mannosamine → UDP + N-Acetyl-D-mannosamine  (cytosol)
   Genes: NZ_AP017367_1_1305544_1306629

Subsystem: UDP-N-acetyl-alpha-D-mannosaminouronate biosynthesis